One subsystem of NausubeliERTm2 (maureencarey/paradigm), a genome-scale metabolic model of an organism or community that the file does not name: 15 reactions and 6 genes.
The model file names no subsystems; reactions are grouped by the subsystem or pathway that their identifiers have in BiGG, VMH, KEGG or MetaCyc, so a group may be only a fragment of its pathway.

- Acyl carrier protein + ATP + Octadecenoate (n-C18:1) => AMP + Cis-octadec-11-enoyl-[acyl-carrier protein] (n-C18:1) + Diphosphate in the cytosol. Acyl-[acyl-carrier-protein] synthetase  (n-C18:1), encoded by NERG_02008-t26_1-p1.
- Acyl carrier protein + ATP + Octadecanoate (n-C18:0) => AMP + Octadecanoyl-ACP (n-C18:0ACP) + Diphosphate in the cytosol. Acyl-[acyl-carrier-protein] synthetase  (n-C18:0) (EC 6.2.1.20), encoded by NERG_02008-t26_1-p1.
- Acyl carrier protein + ATP + Octanoate (n-C8:0) => AMP + Octanoyl-ACP (n-C8:0ACP) + Diphosphate in the cytosol. Acyl-[acyl-carrier-protein] synthetase  (n-C8:0) (EC 6.2.1.), encoded by NERG_02008-t26_1-p1.
- GDP + H+ + D-Mannose 1-phosphate => GDP-D-mannose + Phosphate in the cytosol. Mannose-1-phosphate guanylyltransferase (GDP) (EC 2.7.7.22), encoded by NERG_02019-t26_1-p1.
- Acyl carrier protein + ATP + Tetradecanoate (n-C14:0) => AMP + Myristoyl-ACP (n-C14:0ACP) + Diphosphate in the cytosol. Acyl-[acyl-carrier-protein] synthetase (n-C14:0) (EC 6.2.1.20), encoded by NERG_02008-t26_1-p1.
- Acyl carrier protein + ATP + Hexadecanoate (n-C16:0) => AMP + Palmitoyl-ACP (n-C16:0ACP) + Diphosphate in the cytosol. Acyl-[acyl-carrier-protein] synthetase  (n-C16:0) (EC 6.2.1.20), encoded by NERG_02008-t26_1-p1.
- Acyl carrier protein + ATP + Hexadecenoate (n-C16:1) => AMP + Cis-hexadec-9-enoyl-[acyl-carrier protein] (n-C16:1) + Diphosphate in the cytosol. Acyl-[acyl-carrier-protein] synthetase  (n-C16:1), encoded by NERG_02008-t26_1-p1.
- Acyl carrier protein + ATP + Dodecanoate (n-C12:0) => AMP + Dodecanoyl-ACP (n-C12:0ACP) + Diphosphate in the cytosol. Acyl-[acyl-carrier-protein] synthetase  (n-C12:0) (EC 6.2.1.), encoded by NERG_02008-t26_1-p1.
- D-Glucose 1-phosphate + H+ + UTP => Diphosphate + UDPglucose in the cytosol. UTP-glucose-1-phosphate uridylyltransferase (irreversible) (EC 2.7.7.64, 2.7.7.9), encoded by NERG_01403-t26_1-p1 or NERG_02019-t26_1-p1.
- DTTP + D-Glucose 1-phosphate + H+ => DTDPglucose + Diphosphate in the cytosol. Glucose-1-phosphate thymidylyltransferase (EC 2.7.7.24), encoded by NERG_02019-t26_1-p1.
- D-Glucosamine 1-phosphate => D-Glucosamine 6-phosphate in the cytosol. Phosphoglucosamine mutase (EC 5.4.2.10), encoded by NERG_01945-t26_1-p1.
- N-Acetyl-D-glucosamine 1-phosphate + H+ + UTP => Diphosphate + UDP-N-acetyl-D-glucosamine in the cytosol. UDP-N-acetylglucosamine diphosphorylase (EC 2.7.7.23), encoded by NERG_00052-t26_1-p1.
- Acyl carrier protein + ATP + Tetradecenoate (n-C14:1) => AMP + Diphosphate + Cis-tetradec-7-enoyl-[acyl-carrier protein] (n-C14:1) in the cytosol. Acyl-[acyl-carrier-protein] synthetase  (n-C14:1) (EC 6.2.1.20), encoded by NERG_02008-t26_1-p1.
- Acyl carrier protein + ATP + Decanoate (n-C10:0) => AMP + Decanoyl-ACP (n-C10:0ACP) + Diphosphate in the cytosol. Acyl-[acyl-carrier-protein] synthetase  (n-C10:0) (EC 6.2.1.20), encoded by NERG_02008-t26_1-p1.
- D-Fructose 6-phosphate + L-Glutamine => D-Glucosamine 6-phosphate + L-Glutamate in the cytosol. Glutamine-fructose-6-phosphate transaminase (EC 2.6.1.16), encoded by NERG_02116-t26_1-p1.

Genes: NERG_02008-t26_1-p1, NERG_02019-t26_1-p1, NERG_01403-t26_1-p1, NERG_01945-t26_1-p1, NERG_00052-t26_1-p1, NERG_02116-t26_1-p1

Subsystem: Cell Envelope Biosynthesis